One subsystem of Path2Models BMID000000142168, a genome-scale metabolic model of Helicobacter pylori (strain Lithuania75): 11 reactions and 2 genes.
The model assigns no subsystems; reactions are grouped by the KEGG pathway of their KEGG reaction, so a group may be only a fragment of its pathway. Arrows are two-way because the pipeline did not curate directions.

1. (S)-2-Aceto-2-hydroxybutanoate:NADP+ oxidoreductase (isomerizing), EC 1.1.1.86, 5.4.99.3
   (S)-2-hydroxy-2-ethyl-3-oxobutanoate <=> (R)-3-hydroxy-3-methyl-2-oxopentanoate  (intracellular)
   Genes: HPLT_01695

2. (R)-2,3-Dihydroxy-3-methylpentanoate:NADP+ oxidoreductase (isomerizing), EC 1.1.1.86
   H(+) + (R)-3-hydroxy-3-methyl-2-oxopentanoate + NADPH <=> (2R,3R)-2,3-dihydroxy-3-methylpentanoate + NADP(+)  (intracellular)
   Genes: HPLT_01695

3. (R)-2,3-Dihydroxy-3-methylbutanoate:NADP+ oxidoreductase (isomerizing), EC 1.1.1.86
   H(+) + 3-hydroxy-3-methyl-2-oxobutanoate + NADPH <=> NADP(+) + 2,3-dihydroxy-3-methylbutanoate  (intracellular)
   Genes: HPLT_01695

4. 2-Acetolactate methylmutase, EC 1.1.1.86, 5.4.99.3
   3-hydroxy-3-methyl-2-oxobutanoate <=> 2-acetyllactate  (intracellular)
   Genes: HPLT_01695

5. L-Valine:pyruvate aminotransferase, EC 2.6.1.66
   3-methyl-2-oxobutanoate + L-alanine zwitterion <=> L-valine zwitterion + pyruvate  (intracellular)
   Genes: HPLT_07295

6. L-Valine:2-oxoglutarate aminotransferase, EC 2.6.1.42, 2.6.1.6
   3-methyl-2-oxobutanoate + L-glutamate <=> L-valine zwitterion + 2-oxoglutarate  (intracellular)
   Genes: HPLT_07295

7. L-Isoleucine:2-oxoglutarate aminotransferase, EC 2.6.1.42, 2.6.1.67
   2-oxoglutarate + L-isoleucine zwitterion <=> (S)-3-methyl-2-oxovalerate + L-glutamate  (intracellular)
   Genes: HPLT_07295

8. L-Isoleucine:NAD+ oxidoreductase(deaminating), EC 1.4.1.9
   H2O + L-isoleucine zwitterion + NAD(+) <=> H(+) + NADH(2-) + NH4(+) + (S)-3-methyl-2-oxovalerate  (intracellular)
   Genes: HPLT_07295

9. L-leucine:NAD+ oxidoreductase (deaminating), EC 1.4.1.9
   H(+) + NADH(2-) + NH4(+) + 4-methyl-2-oxopentanoate <=> L-leucine zwitterion + H2O + NAD(+)  (intracellular)
   Genes: HPLT_07295

10. L-Leucine:2-oxoglutarate aminotransferase, EC 2.6.1.42, 2.6.1.6, 2.6.1.67
   4-methyl-2-oxopentanoate + L-glutamate <=> L-leucine zwitterion + 2-oxoglutarate  (intracellular)
   Genes: HPLT_07295

11. L-Valine:NAD+ oxidoreductase(deaminating), EC 1.4.1.23, 1.4.1.9
   H(+) + NADH(2-) + NH4(+) + 3-methyl-2-oxobutanoate <=> L-valine zwitterion + H2O + NAD(+)  (intracellular)
   Genes: HPLT_07295

Subsystem: Valine, leucine and isoleucine biosynthesis